Listeria grayi DSM 20601 (opencobra/cobratoolbox): ROS detoxification
Organism: Listeria grayi DSM 20601
3 reactions and 4 genes.

1. Superoxide Dismutase (SPODM), EC 1.15.1.1
   2 H+ + 2 superoxide → Hydrogen peroxide + O2  (cytosol)
   Genes: 525367.9.peg.459

2. hydrogen peroxide reductase (thioredoxin) (THIORDXi), EC 1.11.1.15, 1.11.1.16
   Hydrogen peroxide + Reduced thioredoxin → 2 H2O + Oxidized thioredoxin  (cytosol)
   Genes: 525367.9.peg.134 or 525367.9.peg.1933

3. Hydrogen-Peroxide:Hydrogen-Peroxide Oxidoreductase Ec:1.11.1.6 (r0010)
   2 Hydrogen peroxide → 2 H2O + O2  (cytosol)
   Genes: 525367.9.peg.1919